BPE_RA6 (Devlin-Moyer/macaw): Histidine metabolism
Organism: an organism or community that the file does not name
14 reactions and 18 genes.

- H2O + N-Formyl-L-glutamate <-> L-Glutamate + Formate in the system. N-Formyl-L-glutamate amidohydrolase (EC 3.5.1.68), encoded by BP2725 or BP2896.
- 2-Oxoglutarate + L-Histidinol phosphate <-> L-Glutamate + 3-(Imidazol-4-yl)-2-oxopropyl phosphate in the system. 5-Amino-2-oxopentanoate:2-oxoglutarate aminotransferase (EC 2.6.1.9), encoded by BP2194 or BP3769.
- L-Glutamine + N-(5'-Phospho-D-1'-ribulosylformimino)-5-amino-1-(5''-phospho-D-ribosyl)-4-imidazolecarboxamide <-> L-Glutamate + D-erythro-1-(Imidazol-4-yl)glycerol 3-phosphate + 1-(5'-Phosphoribosyl)-5-amino-4-imidazolecarboxamide in the system. Imidazole-glycerol-3-phosphate synthase (EC 2.4.2.-, 4.1.3.-), encoded by BP3773 or BP3771.
- D-erythro-1-(Imidazol-4-yl)glycerol 3-phosphate <-> H2O + 3-(Imidazol-4-yl)-2-oxopropyl phosphate in the system. D-erythro-1-(Imidazol-4-yl)glycerol 3-phosphate hydro-lyase (EC 4.2.1.19), encoded by BP3770.
- Diphosphate + 1-(5-Phospho-D-ribosyl)-ATP <-> ATP + 5-Phospho-alpha-D-ribose 1-diphosphate in the system. 1-(5-phospho-D-ribosyl)-ATP:diphosphate phospho-alpha-D-ribosyl-transferase (EC 2.4.2.17), encoded by BP3767 or BP2189.
- H2O + L-Histidinol phosphate <-> Orthophosphate + L-Histidinol in the system. L-histidinol-phosphate phosphohydrolase (EC 3.1.3.15), encoded by BP3770.
- NAD+ + L-Histidinol <-> NADH + H+ + L-Histidinal in the system. L-Histidinol:NAD+ oxidoreductase (EC 1.1.1.23), encoded by BP3768.
- H2O + NAD+ + L-Histidinal <-> NADH + H+ + L-Histidine in the system. L-histidinal:NAD+ oxidoreductase (EC 1.1.1.23), encoded by BP3768.
- 3 S-Adenosyl-L-methionine + H+ + L-Histidine -> 3 S-Adenosyl-L-homocysteine + Hercynine in the system. S-adenosyl-L-methionine:L-histidine Nalpha-methyltransferase (EC 2.1.1.44), encoded by BP3515.
- H2O + 1-(5-Phospho-D-ribosyl)-ATP <-> Diphosphate + Phosphoribosyl-AMP in the system. Phosphoribosyl-ATP pyrophosphohydrolase (EC 3.6.1.31), encoded by BP3774 or BP3775.
- H2O + Phosphoribosyl-AMP <-> 5-(5-Phospho-D-ribosylaminoformimino)-1-(5-phosphoribosyl)-imidazole-4-carboxamide in the system. 1-(5-phospho-D-ribosyl)-AMP 1,6-hydrolase (EC 3.5.4.19), encoded by BP3774.
- 5-(5-Phospho-D-ribosylaminoformimino)-1-(5-phosphoribosyl)-imidazole-4-carboxamide <-> N-(5'-Phospho-D-1'-ribulosylformimino)-5-amino-1-(5''-phospho-D-ribosyl)-4-imidazolecarboxamide in the system. N-(5'-phospho-D-ribosylformimino)-5-amino-1- (5''-phospho-D-ribosyl)-4-imidazolecarboxamide ketol-isomerase; (EC 5.3.1.16), encoded by BP3772.
- H2O + NAD+ + Imidazole-4-acetaldehyde -> NADH + H+ + Imidazole-4-acetate in the system. Imidazole acetaldehyde:NAD+ oxidoreductase (EC 1.2.1.3), encoded by BP2157 or BP0465 or BP0919.
- H2O + Oxygen + N-Methylhistamine -> Ammonia + Hydrogen peroxide + Methylimidazole acetaldehyde in the system. N-methylhistamine:oxygen oxidoreductase (deaminating) (EC 1.4.3.4, 1.4.3.22), encoded by BP2602.